One subsystem of cerevisiaeMod1accoa (notblank/Sacaromises-B-and-C), a genome-scale metabolic model of Saccharomyces cerevisiae S288C: 63 reactions and 21 genes.
The model file names no subsystems; reactions are grouped by the subsystem or pathway that their identifiers have in BiGG, VMH, KEGG or MetaCyc, so a group may be only a fragment of its pathway.

reaction | equation | compartment | EC | gene rule | PMID
Sphingoid base phosphate phosphatase  sphinganine 1 phosphatase   endoplasmic reticulum | H2O + Sphinganine 1 phosphate -> Phosphate + Sphinganine | endoplasmic reticulum | 3.1.3, 3.1.3.-, 3.1.3.4 | LCB3 [YJL134W] or YSR3 [YKR053C] | -
Ceramide 1 synthase  24C   endoplasmic reticular | Sphinganine + Tetracosanoyl CoA n C240CoA -> Ceramide 1 Sphinganinen C240 + CoA + H+ | endoplasmic reticulum | - | LAG1 [YHL003C] or LAC1 [YKL008C] or YDC1 [YPL087W] | -
Alkaline ceramidase  ceramide 1   endoplasmic reticulum | Ceramide 1 Sphinganinen C240 + CoA + H+ -> Sphinganine + Tetracosanoyl CoA n C240CoA | endoplasmic reticulum | - | YDC1 [YPL087W] | -
Ceramide 1 synthase  26C   endoplasmic reticular | Hexacosanoyl CoA n C260CoA + Sphinganine -> Ceramide 1 Sphinganinen C260 + CoA + H+ | endoplasmic reticulum | - | LAG1 [YHL003C] or LAC1 [YKL008C] or YDC1 [YPL087W] | -
Alkaline ceramidase  ceramide 1   endoplasmic reticulum | Ceramide 1 Sphinganinen C260 + CoA + H+ -> Hexacosanoyl CoA n C260CoA + Sphinganine | endoplasmic reticulum | - | YDC1 [YPL087W] | -
Ceramide 2 synthase  26C   endoplasmic reticular | Hexacosanoyl CoA n C260CoA + Phytosphingosine -> Ceramide 2 Phytosphingosinen C260 + CoA + H+ | endoplasmic reticulum | - | LAG1 [YHL003C] or LAC1 [YKL008C] or YPC1 [YBR183W] | -
Alkaline ceramidase  ceramide 2   endoplasmic reticulum | Ceramide 2 Phytosphingosinen C260 + CoA + H+ -> Hexacosanoyl CoA n C260CoA + Phytosphingosine | endoplasmic reticulum | - | YDC1 [YPL087W] or YPC1 [YBR183W] | -
Ceramide 2 synthase  24C   endoplasmic reticular | Phytosphingosine + Tetracosanoyl CoA n C240CoA -> Ceramide 2 Phytosphingosinen C240 + CoA + H+ | endoplasmic reticulum | - | LAG1 [YHL003C] or LAC1 [YKL008C] or YPC1 [YBR183W] | -
Alkaline ceramidase  ceramide 2   endoplasmic reticulum | Ceramide 2 Phytosphingosinen C240 + CoA + H+ -> Phytosphingosine + Tetracosanoyl CoA n C240CoA | endoplasmic reticulum | - | YDC1 [YPL087W] or YPC1 [YBR183W] | -
Sphingoid base phosphate phosphatase  phytosphingosine 1 phosphate   endoplasmic reticulum | H2O + Phytosphingosine 1 phosphate -> Phosphate + Phytosphingosine | endoplasmic reticulum | 3.1.3 | LCB3 [YJL134W] or YSR3 [YKR053C] | -
Serine C palmitoyltransferase | H+ + Palmitoyl-CoA (n-C16:0CoA) + L-Serine -> 3 Dehydrosphinganine + CO2 + CoA | cytosol | 2.3.1.50 | (LCB2 [YDR062W] and LCB1 [YMR296C]) and TSC3 [YBR058C_A] | -
3 Dehydrosphinganine reductase | 3 Dehydrosphinganine + H+ + NADPH -> NADP+ + Sphinganine | cytosol | 1.1.1.102 | TSC10 [YBR265W] | -
Ceramide 1 synthase  24C | Sphinganine + Tetracosanoyl CoA n C240CoA -> Ceramide 1 Sphinganinen C240 + CoA + H+ | cytosol | - | LAC1 [YKL008C] or LAG1 [YHL003C] | -
Ceramide 1 hydroxylase  24C | Ceramide 1 Sphinganinen C240 + H+ + NADPH + O2 -> Ceramide 2 Phytosphingosinen C240 + H2O + NADP+ | cytosol | - | SUR2 [YDR297W] | -
Ceramide 3 synthase  24C | Ceramide 2 Phytosphingosinen C240 + H+ + NADPH + O2 -> Ceramide 3 Phytosphingosinen C240OH + H2O + NADP+ | cytosol | - | SCS7 [YMR272C] | -
Inositol phosphorylceramide synthase  ceramide 3  24C   yeast specific | Ceramide 3 Phytosphingosinen C240OH + 0.01 Phosphatidyl 1D myo inositol yeast specific -> 0.01 1 2 Diacylglycerol yeast specific + 0.01 Inositol phosphorylceramide ceramide 3 24C yeast specific | cytosol | - | AUR1 [YKL004W] | -
Inositol phosphorylceramide  ceramide 3  24C  phospholipase C | H2O + 0.01 Inositol phosphorylceramide ceramide 3 24C yeast specific -> Ceramide 3 Phytosphingosinen C240OH + H+ + 1D-myo-Inositol 1-phosphate | cytosol | - | ISC1 [YER019W] | -
Mannose inositol phosphorylceramide synthase  ceramide 3  24C   yeast specific | GDP-D-mannose + 0.01 Inositol phosphorylceramide ceramide 3 24C yeast specific -> GDP + H+ + 0.01 Mannose inositol phosphorylceramide ceramide 3 24C yeast specific | cytosol | - | (CSG2 [YBR036C] and SUR1 [YPL057C]) or (CSG2 [YBR036C] and CSH1 [YBR161W]) | -
Mannose  inositol P 2 ceramide synthase  ceramide 3  24C   yeast specific | 0.01 Mannose inositol phosphorylceramide ceramide 3 24C yeast specific + 0.01 Phosphatidyl 1D myo inositol yeast specific -> 0.01 1 2 Diacylglycerol yeast specific + 0.01 Mannose inositol P 2 ceramide ceramide 3 24C yeast specific | cytosol | - | IPT1 [YDR072C] | -
Mannose  inositol P 2 ceramide  ceramide 3  24C  phospholipase C | H2O + 0.01 Mannose inositol P 2 ceramide ceramide 3 24C yeast specific -> Ceramide 3 Phytosphingosinen C240OH + H+ + Mannose inositol P 2 | cytosol | - | ISC1 [YER019W] | -
Mannose inositol phosphorylceramide  ceramide 3  24C  phospholipase C | H2O + 0.01 Mannose inositol phosphorylceramide ceramide 3 24C yeast specific -> Ceramide 3 Phytosphingosinen C240OH + H+ + Mannose 1D myo Inositol 1 phosphate | cytosol | - | ISC1 [YER019W] | -
Inositol phosphorylceramide synthase  ceramide 2  24C   yeast specific | Ceramide 2 Phytosphingosinen C240 + 0.01 Phosphatidyl 1D myo inositol yeast specific -> 0.01 1 2 Diacylglycerol yeast specific + 0.01 Inositol phosphorylceramide ceramide 2 24C yeast specific | cytosol | - | AUR1 [YKL004W] | -
Inositol phosphorylceramide  ceramide 2  24C  phospholipase C | H2O + 0.01 Inositol phosphorylceramide ceramide 2 24C yeast specific -> Ceramide 2 Phytosphingosinen C240 + H+ + 1D-myo-Inositol 1-phosphate | cytosol | - | ISC1 [YER019W] | -
Mannose inositol phosphorylceramide synthase  ceramide 2  24C   yeast specific | GDP-D-mannose + 0.01 Inositol phosphorylceramide ceramide 2 24C yeast specific -> GDP + H+ + 0.01 Mannose inositol phosphorylceramide ceramide 2 24C yeast specific | cytosol | - | (CSG2 [YBR036C] and SUR1 [YPL057C]) or (CSG2 [YBR036C] and CSH1 [YBR161W]) | -
Mannose  inositol P 2 ceramide synthase  ceramide 2  26C   yeast specific | 0.01 Mannose inositol phosphorylceramide ceramide 2 24C yeast specific + 0.01 Phosphatidyl 1D myo inositol yeast specific -> 0.01 1 2 Diacylglycerol yeast specific + 0.01 Mannose inositol P 2 ceramide ceramide 2 24C yeast specific | cytosol | - | IPT1 [YDR072C] | -
Mannose  inositol P 2 ceramide  ceramide 2  24C  phospholipase C | H2O + 0.01 Mannose inositol P 2 ceramide ceramide 2 24C yeast specific -> Ceramide 2 Phytosphingosinen C240 + H+ + Mannose inositol P 2 | cytosol | - | ISC1 [YER019W] | -
Mannose inositol phosphorylceramide  ceramide 2  24C  phospholipase C | H2O + 0.01 Mannose inositol phosphorylceramide ceramide 2 24C yeast specific -> Ceramide 2 Phytosphingosinen C240 + H+ + Mannose 1D myo Inositol 1 phosphate | cytosol | - | ISC1 [YER019W] | -
Ceramide 1 hydroxylase  24C | Ceramide 1 Sphinganinen C240 + H+ + NADPH + O2 -> Ceramide 2 Phytosphingosinen C240 + H2O + NADP+ | cytosol | - | SCS7 [YMR272C] | -
Inositol phosphorylceramide synthase  ceramide 1  24C   yeast specific | Ceramide 1 Sphinganinen C240 + 0.01 Phosphatidyl 1D myo inositol yeast specific -> 0.01 1 2 Diacylglycerol yeast specific + 0.01 Inositol phosphorylceramide ceramide 1 24C yeast specific | cytosol | - | AUR1 [YKL004W] | -
Inositol phosphorylceramide  ceramide 1  24C  phospholipase C | H2O + 0.01 Inositol phosphorylceramide ceramide 1 24C yeast specific -> Ceramide 1 Sphinganinen C240 + H+ + 1D-myo-Inositol 1-phosphate | cytosol | - | ISC1 [YER019W] | -
Mannose inositiol phophorylceramide synthase  ceramide 1  24C   yeast specific | GDP-D-mannose + 0.01 Inositol phosphorylceramide ceramide 1 24C yeast specific -> GDP + H+ + 0.01 Mannose inositol phosphorylceramide ceramide 1 24C yeast specific | cytosol | - | (CSG2 [YBR036C] and SUR1 [YPL057C]) or (CSG2 [YBR036C] and CSH1 [YBR161W]) | -
Mannose  inositol P 2 ceramide synthase  ceramide 1  24C   yeast specific | 0.01 Mannose inositol phosphorylceramide ceramide 1 24C yeast specific + 0.01 Phosphatidyl 1D myo inositol yeast specific -> 0.01 1 2 Diacylglycerol yeast specific + 0.01 Mannose inositol P 2 ceramide ceramide 1 24C yeast specific | cytosol | - | IPT1 [YDR072C] | -
Mannose  inositol P 2 ceramide  ceramide 1  24C  phospholipase C | H2O + 0.01 Mannose inositol P 2 ceramide ceramide 1 24C yeast specific -> Ceramide 1 Sphinganinen C240 + H+ + Mannose inositol P 2 | cytosol | - | ISC1 [YER019W] | -
Mannose inositol phosphorylceramide  ceramide 1  24C  phospholipase C | H2O + 0.01 Mannose inositol phosphorylceramide ceramide 1 24C yeast specific -> Ceramide 1 Sphinganinen C240 + H+ + Mannose 1D myo Inositol 1 phosphate | cytosol | - | ISC1 [YER019W] | -
Ceramide 1 synthase  26C | Hexacosanoyl CoA n C260CoA + Sphinganine -> Ceramide 1 Sphinganinen C260 + CoA + H+ | cytosol | - | LAC1 [YKL008C] or LAG1 [YHL003C] | -
Ceramide 1 hydroxylase  26C | Ceramide 1 Sphinganinen C260 + H+ + NADPH + O2 -> Ceramide 2 Phytosphingosinen C260 + H2O + NADP+ | cytosol | - | SUR2 [YDR297W] | -
Ceramide 3 synthase  26C | Ceramide 2 Phytosphingosinen C260 + H+ + NADPH + O2 -> Ceramide 3 Phytosphingosinen C260OH + H2O + NADP+ | cytosol | - | SCS7 [YMR272C] | -
Inositol phosphorylceramide synthase  ceramide 3  26C   yeast specific | Ceramide 3 Phytosphingosinen C260OH + 0.01 Phosphatidyl 1D myo inositol yeast specific -> 0.01 1 2 Diacylglycerol yeast specific + 0.01 Inositol phosphorylceramide ceramide 3 26C yeast specific | cytosol | - | AUR1 [YKL004W] | -
Inositol phosphorylceramide  ceramide 3  26C  phospholipase C | H2O + 0.01 Inositol phosphorylceramide ceramide 3 26C yeast specific -> Ceramide 3 Phytosphingosinen C260OH + H+ + 1D-myo-Inositol 1-phosphate | cytosol | - | ISC1 [YER019W] | -
Mannose inositol phosphorylceramide synthase  ceramide 3  26C   yeast specific | GDP-D-mannose + 0.01 Inositol phosphorylceramide ceramide 3 26C yeast specific -> GDP + H+ + 0.01 Mannose inositol phosphorylceramide ceramide 3 26C | cytosol | - | (CSG2 [YBR036C] and SUR1 [YPL057C]) or (CSG2 [YBR036C] and CSH1 [YBR161W]) | -
Mannose  inositol P 2 ceramide synthase  ceramide 3  26C   yeast specific | 0.01 Mannose inositol phosphorylceramide ceramide 3 26C + 0.01 Phosphatidyl 1D myo inositol yeast specific -> 0.01 1 2 Diacylglycerol yeast specific + 0.01 Mannose inositol P 2 ceramide ceramide 3 26C yeast specific | cytosol | - | IPT1 [YDR072C] | -
Mannose  inositol P 2 ceramide  ceramide 3  26C  phospholipase C | H2O + 0.01 Mannose inositol P 2 ceramide ceramide 3 26C yeast specific -> Ceramide 3 Phytosphingosinen C260OH + H+ + Mannose inositol P 2 | cytosol | - | ISC1 [YER019W] | -
Mannose inositol phosphorylceramide  ceramide 3  26C  phospholipase C | H2O + 0.01 Mannose inositol phosphorylceramide ceramide 3 26C -> Ceramide 3 Phytosphingosinen C260OH + H+ + Mannose 1D myo Inositol 1 phosphate | cytosol | - | ISC1 [YER019W] | -
Inositol phosphoryceramide synthase  ceramide 2  26C   yeast specific | Ceramide 2 Phytosphingosinen C260 + 0.01 Phosphatidyl 1D myo inositol yeast specific -> 0.01 1 2 Diacylglycerol yeast specific + 0.01 Inositol phosphorylceramide ceramide 2 26C yeast specific | cytosol | - | AUR1 [YKL004W] | -
Inositol phosphorylceramide  ceramide 2  26C  phospholipase C | H2O + 0.01 Inositol phosphorylceramide ceramide 2 26C yeast specific -> Ceramide 2 Phytosphingosinen C260 + H+ + 1D-myo-Inositol 1-phosphate | cytosol | - | ISC1 [YER019W] | -
Mannose inositol phosphorylceramide synthase  ceramide 2  26C   yeast specific | GDP-D-mannose + 0.01 Inositol phosphorylceramide ceramide 2 26C yeast specific -> GDP + H+ + 0.01 Mannose inositol phosphorylceramide ceramide 2 26C yeast specific | cytosol | - | (CSG2 [YBR036C] and SUR1 [YPL057C]) or (CSG2 [YBR036C] and CSH1 [YBR161W]) | -
Mannose  inositol P 2 ceramide synthase  ceramide 2  24C   yeast specific | 0.01 Mannose inositol phosphorylceramide ceramide 2 26C yeast specific + 0.01 Phosphatidyl 1D myo inositol yeast specific -> 0.01 1 2 Diacylglycerol yeast specific + 0.01 Mannose inositol P 2 ceramide ceramide 2 26C yeast specific | cytosol | - | IPT1 [YDR072C] | -
Mannose  inositol P 2 ceramide  ceramide 2  26C  phospholipase C | H2O + 0.01 Mannose inositol P 2 ceramide ceramide 2 26C yeast specific -> Ceramide 2 Phytosphingosinen C260 + H+ + Mannose inositol P 2 | cytosol | - | ISC1 [YER019W] | -
Mannose inositol phosphorylceramide  ceramide 2  26C  phospholipase C | H2O + 0.01 Mannose inositol phosphorylceramide ceramide 2 26C yeast specific -> Ceramide 2 Phytosphingosinen C260 + H+ + Mannose 1D myo Inositol 1 phosphate | cytosol | - | ISC1 [YER019W] | -
Ceramide 1 hydroxylase  26C | Ceramide 1 Sphinganinen C260 + H+ + NADPH + O2 -> Ceramide 2 Phytosphingosinen C260 + H2O + NADP+ | cytosol | - | SCS7 [YMR272C] | -
Inositol phosphorylceramide synthase  ceramide 1  26C   yeast specific | Ceramide 1 Sphinganinen C260 + 0.01 Phosphatidyl 1D myo inositol yeast specific -> 0.01 1 2 Diacylglycerol yeast specific + 0.01 Inositol phosphorylceramide ceramide 1 26C yeast specific | cytosol | - | AUR1 [YKL004W] | -
Inositol phosphorylceramide  ceramide 1  26C  phospholipase C | H2O + 0.01 Inositol phosphorylceramide ceramide 1 26C yeast specific -> Ceramide 1 Sphinganinen C260 + H+ + 1D-myo-Inositol 1-phosphate | cytosol | - | ISC1 [YER019W] | -
Mannose inositol phosphorylceramide synthase  ceramide 1  26C   yeast specific | GDP-D-mannose + 0.01 Inositol phosphorylceramide ceramide 1 26C yeast specific -> GDP + H+ + 0.01 Mannose inositol phosphorylceramide ceramide 1 26C yeast specific | cytosol | - | (CSG2 [YBR036C] and SUR1 [YPL057C]) or (CSG2 [YBR036C] and CSH1 [YBR161W]) | -
Mannose  inositol P 2 ceramide synthase  ceramide 1  26C   yeast specific | 0.01 Mannose inositol phosphorylceramide ceramide 1 26C yeast specific + 0.01 Phosphatidyl 1D myo inositol yeast specific -> 0.01 1 2 Diacylglycerol yeast specific + 0.01 Mannose inositol P 2 ceramide ceramide 1 26C yeast specific | cytosol | - | IPT1 [YDR072C] | -
Mannose  inositol P 2 ceramide  ceramide 1  26C  phospholipase C | H2O + 0.01 Mannose inositol P 2 ceramide ceramide 1 26C yeast specific -> Ceramide 1 Sphinganinen C260 + H+ + Mannose inositol P 2 | cytosol | - | ISC1 [YER019W] | -
Mannose inositol phosphorylceramide  ceramide 1  26C  phospholipase C | H2O + 0.01 Mannose inositol phosphorylceramide ceramide 1 26C yeast specific -> Ceramide 1 Sphinganinen C260 + H+ + Mannose 1D myo Inositol 1 phosphate | cytosol | - | ISC1 [YER019W] | -
Phytosphingosine synthesis | H+ + NADPH + O2 + Sphinganine -> H2O + NADP+ + Phytosphingosine | cytosol | 1.14.13.169 | SUR2 [YDR297W] | -
Ceramide 2 synthase  24C | Phytosphingosine + Tetracosanoyl CoA n C240CoA -> Ceramide 2 Phytosphingosinen C240 + CoA + H+ | cytosol | - | LAC1 [YKL008C] or LAG1 [YHL003C] | -
Ceramide 2 synthase  26C | Hexacosanoyl CoA n C260CoA + Phytosphingosine -> Ceramide 2 Phytosphingosinen C260 + CoA + H+ | cytosol | - | LAC1 [YKL008C] or LAG1 [YHL003C] | -
Sphingolipid long chain base kinase  phytosphingosine | ATP + Phytosphingosine -> ADP + H+ + Phytosphingosine 1 phosphate | cytosol | 2.7.1.91 | LCB4 [YOR171C] or LCB5 [YLR260W] | -
Phytosphingosine phosphate lyase | Phytosphingosine 1 phosphate -> 2 Hydroxy hexadecanal + Ethanolamine phosphate | cytosol | 4.1.2.27 | DPL1 [YDR294C] | -
Sphingolipid long chain base kinase  sphinganine | ATP + Sphinganine -> ADP + H+ + Sphinganine 1 phosphate | cytosol | 2.7.1.91 | LCB5 [YLR260W] or LCB4 [YOR171C] | -
Sphinganine phosphate lyase | Sphinganine 1 phosphate -> Ethanolamine phosphate + Hexadecanal | cytosol | 4.1.2.27 | DPL1 [YDR294C] | -

Genes: TSC10, YDC1, YPC1, SUR2, LAC1, LAG1, SCS7, ISC1, AUR1, IPT1, CSG2, SUR1, CSH1, DPL1, LCB3, YSR3, LCB2, LCB1, TSC3, LCB5, LCB4

Subsystem: Sphingolipid metabolism